One subsystem of 1338.85 (emmamglass/Bacterial_Pathogens_GENRE_Database), a genome-scale metabolic model of Streptococcus intermedius: 11 reactions and 18 genes.
The model file names no subsystems; reactions are grouped by the subsystem or pathway that their identifiers have in BiGG, VMH, KEGG or MetaCyc, so a group may be only a fragment of its pathway.
Gene identifiers with a prefix, such as siu:SII_1255, appear to be sequence matches in KEGG and can belong to other species.

- L-Lysine + UDP-N-acetylmuramoyl-L-alanyl-D-glutamate + ATP -> UDP-N-acetylmuramoyl-L-alanyl-D-glutamyl-L-lysine + ADP + Phosphate + H+ in the cytosol. Udp-N-Acetylmuramoyl-L-Alanyl-D-Glutamate:L-Lysine Gamma-Ligase (Adp-Forming) (EC 6.3.2.7), encoded by siu:SII_1255.
- ATP + Ala-Ala + UDP-N-acetylmuramoyl-L-alanyl-D-glutamyl-L-lysine <-> UDP-N-acetylmuramoyl-L-alanyl-D-glutamyl-L-lysyl-D-alanyl-D-alanine + ADP + Phosphate + H+ in the cytosol. Udp-N-Acetylmuramoyl-L-Alanyl-D-Glutamyl-L-Lysine:Alanyl-D-Alanine Ligase (Adp-Forming) (EC 6.3.2.10), encoded by slac:SKTS_14590 or halk:CUU95_12670 or sib:SIR_0430.
- Bactoprenyl diphosphate -> Undecaprenyl-diphospho-N-acetylmuramoyl--N-acetylglucosamine-L-ala-D-glu-meso-2-6-diaminopimeloyl-D-ala-D-ala in the cytosol. [Poly-N-Acetyl-D-Glucosaminyl-(1->4)-(N-Acetyl-D-Muramoylpentapeptide)]-Diphosphoundecaprenol:[N-Acetyl-D-Glucosaminyl-(1->4)-N-Acetyl-D-Muramoylpentapeptide]-Diphosphoundecaprenol Polysaccharidetransferase (EC 2.4.1.129), encoded by cpy:Cphy_1337 or ped:ING2D1G_0616 or pseo:OM33_14495 or moi:MOVS_03140 or nde:NIDE3591 or cale:FDN13_12550.
- Undecaprenyl-diphospho-N-acetylmuramoyl-L-alanyl-D-glutamyl-meso-2-6-diaminopimeloyl-D-alanyl-D-alanine + UDP-N-acetylglucosamine <-> Undecaprenyl-diphospho-N-acetylmuramoyl--N-acetylglucosamine-L-ala-D-glu-meso-2-6-diaminopimeloyl-D-ala-D-ala + UDP in the cytosol. Udp-N-Acetyl-D-Glucosamine:Undecaprenyl-Diphospho-N-Acetylmuramoyl-L-Alanyl-Gamma-D-Glutamyl-Meso-2,6-Diaminopimeloyl-D-Alanyl-D-Alanine 4-Beta-N-Acetylglucosaminlytransferase (EC 2.4.1.227), encoded by sib:SIR_1253.
- Bactoprenyl diphosphate + H2O -> Undecaprenylphosphate + Phosphate + 2 H+ in the cytosol. Undecaprenyl-diphosphate phosphohydrolase (EC 3.6.1.27), encoded by sib:SIR_1366 or sib:SIR_0387 or psed:DM292_00360.
- UDPMurAc(oyl-L-Ala-D-gamma-Glu-L-Lys-D-Ala-D-Ala) + Undecaprenylphosphate <-> MurAc(oyl-L-Ala-D-gamma-Glu-L-Lys-D-Ala-D-Ala)-diphospho- undecaprenol + UMP in the cytosol. Udpmurac(Oyl-L-Ala-D-Gamma-Glu-L-Lys-D-Ala-D-Ala):Undecaprenyl-Phosphate Phospho-N-Acetylmuramoyl-Pentapeptide-Transferase (EC 2.7.8.13), encoded by sie:SCIM_0321.
- Undecaprenylphosphate + UDP-N-acetylmuramoyl-L-alanyl-D-glutamyl-6-carboxy-L-lysyl-D-alanyl- D-alanine <-> UMP + Undecaprenyl-diphospho-N-acetylmuramoyl-L-alanyl-D-glutamyl-meso-2-6-diaminopimeloyl-D-alanyl-D-alanine in the cytosol. Udp-N-Acetylmuramoyl-L-Alanyl-Gamma-D-Glutamyl-Meso-2,6-Diaminopimeloyl-D-Alanyl-D-Alanine:Undecaprenyl-Phosphate Phospho-N-Acetylmuramoyl-Pentapeptide-Transferase (EC 2.7.8.13), encoded by sie:SCIM_0321.
- MurAc(oyl-L-Ala-D-gamma-Glu-L-Lys-D-Ala-D-Ala)-diphospho- undecaprenol + UDP-N-acetylglucosamine <-> Undecaprenyl-diphospho-N-acetylmuramoyl-(N-acetylglucosamine)-L-alanyl-gamma-D-glutamyl-L-lysyl-D-alanyl-D-alanine + UDP in the cytosol. Udp-N-Acetyl-D-Glucosamine:N-Acetyl-Alpha-D-Muramyl(Oyl-L-Ala-Gamma-D-Glu-L-Lys-D-Ala-D-Ala)-Diphosphoundecaprenol 4-Beta-N-Acetylglucosaminlytransferase (EC 2.4.1.227), encoded by sib:SIR_1253.
- L-Alanyl-tRNA + Undecaprenyl-diphospho-N-acetylmuramoyl-(N-acetylglucosamine)-L-alanyl-gamma-D-glutamyl-L-lysyl-D-alanyl-D-alanine <-> Undecaprenyl-diphospho-N-acetylmuramoyl-(N-acetylglucosamine)-L-alanyl-gamma-D-glutamyl-L-lysyl-(L-alanyl)-D-alanyl-D-alanine + tRNA(Ala) + H+ in the cytosol. L-alanyl-tRNA:undecaprenyl-diphospho-N-acetylmuramoyl-(N-acetylglucosamine)-L-alanyl-gamma-D-glutamyl-L-lysyl-D-alanyl-D-alanine N6-alanyltransferase (EC 2.3.2.10), encoded by siu:SII_1132.
- L-Alanyl-tRNA + Undecaprenyl-diphospho-N-acetylmuramoyl-(N-acetylglucosamine)-L-alanyl-gamma-D-glutamyl-L-lysyl-(L-alanyl)-D-alanyl-D-alanine <-> Undecaprenyl-diphospho-N-acetylmuramoyl-(N-acetylglucosamine)-L-alanyl-gamma-D-glutamyl-L-lysyl-(L-alanyl-L-alanyl)-D-alanyl-D-alanine + H+ + tRNA(Ala) in the cytosol. L-alanyl-tRNA:undecaprenyl-diphospho-N-acetylmuramoyl-(N-acetylglucosamine)-L-alanyl-gamma-D-glutamyl-L-lysyl-(L-alanyl)-D-alanyl-D-alanine alanyltransferase (EC 2.3.2.-), encoded by sie:SCIM_0529.
- Undecaprenol + ATP -> ADP + H+ + Undecaprenylphosphate in the cytosol. ATP:undecaprenol phosphotransferase (EC 2.7.1.66), encoded by sie:SCIM_0926.

Genes: siu:SII_1255, cpy:Cphy_1337, ped:ING2D1G_0616, pseo:OM33_14495, moi:MOVS_03140, nde:NIDE3591, cale:FDN13_12550, slac:SKTS_14590, halk:CUU95_12670, sib:SIR_0430, sib:SIR_1253, sib:SIR_1366, sib:SIR_0387, psed:DM292_00360, siu:SII_1132, sie:SCIM_0926, sie:SCIM_0321, sie:SCIM_0529

Subsystem: Peptidoglycan biosynthesis